Lactobacillus parabuchneri strain FAM23169 (Tjmoutinho/Lactobacillus), a genome-scale metabolic model of Lentilactobacillus parabuchneri: subsystems with one or two reactions
The model file names no subsystems; reactions are grouped by the subsystem or pathway that their identifiers have in BiGG, VMH, KEGG or MetaCyc, so a group may be only a fragment of its pathway.

- H2O + NAD + trans-2-Methyl-5-isopropylhexa-2,5-dienal <=> NADH + 2 H+ + trans-2-Methyl-5-isopropylhexa-2,5-dienoic acid in the cytosol. trans-2-Methyl-5-isopropylhexa-2,5-dienal dehydrogenase (EC 1.2.1.-), encoded by 152331_._28_._peg_._1360.
- H2O + NAD + cis-2-Methyl-5-isopropylhexa-2,5-dienal <=> NADH + 2 H+ + cis-2-Methyl-5-isopropylhexa-2,5-dienoic acid in the cytosol. cis-2-Methyl-5-isopropylhexa-2,5-dienal dehydrogenase (EC 1.2.1.-), encoded by 152331_._28_._peg_._1360.
Subsystem: Limonene and pinene degradation

- S-Ribosylhomocysteine => Homocysteine + 4-5-dihydroxy-2-3-pentanedione in the cytosol. S-ribosylhomocysteine lyase (EC 4.4.1.21), encoded by 152331_._28_._peg_._562.
Subsystem: S-adenosyl-L-methionine cycle I

- ATP + D-fructose-6-phosphate <=> ADP + H+ + D-fructose-1,6-bisphosphate in the cytosol. ATP:D-fructose-6-phosphate 1-phosphotransferase (EC 2.7.1.11), encoded by 152331_._28_._peg_._1612 or 152331_._28_._peg_._2035.
- H2O + D-fructose-1,6-bisphosphate => Phosphate + D-fructose-6-phosphate in the cytosol. D-Fructose-1,6-bisphosphate 1-phosphohydrolase (EC 3.1.3.11), encoded by 152331_._28_._peg_._189.
Subsystem: Methane metabolism

- Putrescine + Spermidine <=> 1,3-Propanediamine + Homospermidine in the cytosol. Spermidine:putrescine 4-aminobutyltransferase (propane-1,3-diamine-forming) (EC 2.5.1.44, 2.5.1.45), encoded by 152331_._28_._peg_._246.
Subsystem: homospermidine biosynthesis

- D-Arabinose5-phosphate <=> D-Ribulose5-phosphate in the cytosol. D-arabinose-5-phosphate aldose-ketose-isomerase (EC 5.3.1.13), encoded by 152331_._28_._peg_._894.
Subsystem: superpathway of (Kdo)2-lipid A biosynthesis

- H2O + PPi => 2 Phosphate + H+ in the cytosol. diphosphate phosphohydrolase (EC 3.6.1.1), encoded by 152331_._28_._peg_._2301.
Subsystem: (aminomethyl)phosphonate degradation

- 2 Putrescine <=> NH3 + Homospermidine in the cytosol. Putrescine:putrescine 4-aminobutyltransferase (ammonia-forming) (EC 2.5.1.44), encoded by 152331_._28_._peg_._246.
Subsystem: Tropane, piperidine and pyridine alkaloid biosynthesis

- H2O + N-Acetyl-beta-alanine <=> Acetate + beta-Alanine in the cytosol. N-Acetyl-beta-alanine amidohydrolase (EC 3.5.1.21), encoded by 152331_._28_._peg_._1867.
- beta-Alanyl-CoA <=> NH3 + Acrylyl-CoA in the cytosol. beta-alanyl-CoA ammonia-lyase (acryloyl-CoA-forming) (EC 4.3.1.6), encoded by 152331_._28_._peg_._133.
Subsystem: beta-Alanine metabolism

- CTP + Ciliatine <=> PPi + H+ + CMPciliatine in the cytosol. CTP:ethanolamine-phosphate cytidylyltransferase (EC 2.7.7.14), encoded by 152331_._28_._peg_._2211.
- Pyruvate + Ciliatine <=> L-Alanine + Phosphonoacetaldehyde in the cytosol. (2-Aminoethyl)phosphonate:pyruvate aminotransferase (EC 2.6.1.37), encoded by 152331_._28_._peg_._1281.
Subsystem: Phosphonate and phosphinate metabolism

- D-Mucic acid => H2O + 5-Dehydro-4-deoxy-D-glucarate in the cytosol. galactarate hydro-lyase (5-dehydro-4-deoxy-D-glucarate-forming) (EC 4.2.1.42), encoded by 152331_._28_._peg_._241.
- Phosphate + H+ + GDP-L-galactose <=> GDP + L-Galactose 1-phosphate in the cytosol. rxn07493 (EC 2.7.7.-, 2.7.7.69), encoded by 152331_._28_._peg_._2357.
Subsystem: Ascorbate and aldarate metabolism

- ATP + Acetate <=> ADP + Acetylphosphate in the cytosol. ATP:acetate phosphotransferase (EC 2.7.2.1, 2.7.2.15), encoded by 152331_._28_._peg_._1228 or 152331_._28_._peg_._2452.
- Phosphate + Acetyl-CoA <=> CoA + Acetylphosphate in the cytosol. acetyl-CoA:phosphate acetyltransferase (EC 2.3.1.8), encoded by 152331_._28_._peg_._1988.
Subsystem: Taurine and hypotaurine metabolism

- NAD + 2-Deoxy-D-gluconate <=> NADH + H+ + 3-Dehydro-2-deoxy-D-gluconate in the cytosol. 2-deoxy-D-gluconate 3-dehydrogenase (EC 1.1.1.125), encoded by 152331_._28_._peg_._1271 or 152331_._28_._peg_._895 or 152331_._28_._peg_._911.
Subsystem: 2-deoxy-D-glucose 6-phosphate degradation

- H2O + Inositol 1-phosphate => Phosphate + L-Inositol in the cytosol. 1D-myo-Inositol 1-phosphate phosphohydrolase (EC 3.1.3.25), encoded by 152331_._28_._peg_._156.
- H2O + Inositol 4-phosphate => Phosphate + L-Inositol in the cytosol. 1D-myo-Inositol 4-phosphate phosphohydrolase (EC 3.1.3.25), encoded by 152331_._28_._peg_._156.
Subsystem: Inositol phosphate metabolism

- H2O + NAD + beta-Alanopine <=> NADH + Pyruvate + H+ + beta-Alanine in the cytosol. N-(D-1-carboxyethyl)-beta-alanine:NAD+ oxidoreductase (beta-alanine-forming) (EC 1.5.1.26), encoded by 152331_._28_._peg_._2354.
Subsystem: pyruvate fermentation to opines

- H2O + 2 H+ + Citrulline <=> CO2 + NH3 + Ornithine in the cytosol. L-Citrulline N5-carbamoyldihydrolase (EC 3.5.1.20), encoded by 152331_._28_._peg_._397 or 152331_._28_._peg_._697.
Subsystem: L-proline biosynthesis II (from arginine)

- UDP-N-acetyl-D-mannosamine + Undecaprenyl diphospho N-acetyl-glucosamine <=> UDP + N-Acetyl-beta-D-mannosaminyl-1,4-N-acetyl-D- glucosaminyldiphosphoundecaprenol in the cytosol. UDP-N-acetyl-D-mannosamine:N-acetyl-beta-D-glucosaminyldiphosphoundecaprenol beta-1,4-N-acetylmannosaminyltransferase (EC 2.4.1.187), encoded by 152331_._28_._peg_._1870.
Subsystem: poly(ribitol phosphate) wall teichoic acid biosynthesis I (B. subtilis)

- S-Adenosyl-L-methionine + Cycloartenol <=> S-Adenosyl-homocysteine + H+ + 24-Methylenecycloartanol in the cytosol. rxn07312 (EC 2.1.1.41), encoded by 152331_._28_._peg_._2355.
- S-Adenosyl-L-methionine + Zymosterol <=> S-Adenosyl-homocysteine + H+ + Fecosterol in the cytosol. S-Adenosyl-L-methionine:zymosterol C-methyltransferase (EC 2.1.1.41), encoded by 152331_._28_._peg_._2355.
Subsystem: Steroid biosynthesis

- 2 Sucrose <=> D-Glucose + 1F-beta-D-Fructosylsucrose in the cytosol. sucrose:sucrose 1'-beta-D-fructosyltransferase (EC 2.4.1.99), encoded by 152331_._28_._peg_._1871 or 152331_._28_._peg_._315.
Subsystem: fructan biosynthesis

- Glycerol [cytosol] <=> Glycerol [extracellular]. glycerol transport in/out via diffusion reversible, encoded by 152331_._28_._peg_._248.
Subsystem: glycerol degradation I

- ATP + Dephospho-CoA <=> Adenine + 2'-(5''-triphosphoribosyl)-3'-dephospho-CoA in the cytosol. ATP:3'-dephospho-CoA 5-triphosphoribosyltransferase (EC 2.4.2.52, 2.7.8.25), encoded by 152331_._28_._peg_._31.
Subsystem: citrate lyase activation

- L-Arginine + Glyceraldehyde3-phosphate <=> Phosphate + H+ + L-N2-(2-Carboxyethyl)arginine in the cytosol. rxn03762 (EC 2.5.1.66), encoded by 152331_._28_._peg_._1769 or 152331_._28_._peg_._21.
Subsystem: Clavulanic acid biosynthesis

- H2O + Benzamide => NH3 + Benzoate in the cytosol. Acylamide aminohydrolase (EC 3.5.1.4), encoded by 152331_._28_._peg_._1122.
Subsystem: Aminobenzoate degradation

- NADP + 3-Hydroxybutanoyl-CoA <=> NADPH + 2 H+ + Acetoacetyl-CoA in the cytosol. (S)-3-Hydroxybutanoyl-CoA:NADP+ oxidoreductase (EC 1.1.1.157, 1.1.1.36), encoded by 152331_._28_._peg_._1033 or 152331_._28_._peg_._1865 or 152331_._28_._peg_._918.
Subsystem: acetyl-CoA fermentation to butanoate II

- H2O + Acetyl-CoA + Acetoacetyl-CoA => CoA + H+ + HMG-CoA in the cytosol. acetyl-CoA:acetoacetyl-CoA C-acetyltransferase (thioester-hydrolysing, carboxymethyl-forming) (EC 2.3.3.10, 4.1.3.5), encoded by 152331_._28_._peg_._2443.
Subsystem: Synthesis and degradation of ketone bodies

- D-Glucose [extracellular] + H+ [extracellular] <=> D-Glucose [cytosol] + H+ [cytosol]. D-glucose transport in via proton symport, encoded by 152331_._28_._peg_._861.
Subsystem: 1,3-propanediol biosynthesis (engineered)

- 2 GSH + 15(S)-HPETE <=> H2O + Oxidized glutathione + 15(S)-HETE in the cytosol. Glutathione: 15-HPETE oxidoreductase (EC 1.11.1.9), encoded by 152331_._28_._peg_._612.
- 2 GSH + 5(S)-HPETE <=> H2O + Oxidized glutathione + 5-HETE in the cytosol. Glutathione: 5-HPETE oxidoreductase (EC 1.11.1.9), encoded by 152331_._28_._peg_._612.
Subsystem: Arachidonic acid metabolism

- ATP + Lipoate <=> PPi + Lipoyl-AMP in the cytosol. ATP:lipoate adenylyltransferase (EC 2.7.7.63), encoded by 152331_._28_._peg_._1193 or 152331_._28_._peg_._1274 or 152331_._28_._peg_._1495 or 152331_._28_._peg_._2702 or 152331_._28_._peg_._474 or 152331_._28_._peg_._476 or 152331_._28_._peg_._616 or 152331_._28_._peg_._887.
Subsystem: Lipoic acid metabolism

- H+ + Selenophosphate + L-Seryl-tRNA(Sec) <=> Phosphate + L-Selenocysteinyl-tRNA(Sec) in the cytosol. selenophosphate:L-seryl-tRNASec selenium transferase (EC 2.9.1.1), encoded by 152331_._28_._peg_._1983.
Subsystem: Selenocompound metabolism

- H2O + NAD + 1-Hydroxy-2-naphthaldehyde <=> NADH + 2 H+ + 1-Hydroxy-2-naphthoate in the cytosol. rxn03921 (EC 1.2.1.-), encoded by 152331_._28_._peg_._1360.
- H2O + NAD + o-Formylbenzoic acid <=> NADH + 2 H+ + Phthalate in the cytosol. 2-formylbenzoate:NAD+ oxidoreductase (EC 1.2.1.78), encoded by 152331_._28_._peg_._1360.
Subsystem: Polycyclic aromatic hydrocarbon degradation

- NAD + trans-3-Chloro-2-propene-1-ol <=> NADH + H+ + 3-Chloroallyl aldehyde in the cytosol. trans-3-Chloro-2-propene-1-ol:NAD+ oxidoreductase (EC 1.1.1.1), encoded by 152331_._28_._peg_._1177 or 152331_._28_._peg_._1559 or 152331_._28_._peg_._1970 or 152331_._28_._peg_._2218 or 152331_._28_._peg_._79.
- NAD + cis-3-Chloro-2-propene-1-ol <=> NADH + H+ + cis-3-Chloroallyl aldehyde in the cytosol. cis-3-Chloro-2-propene-1-ol:NAD+ oxidoreductase (EC 1.1.1.1), encoded by 152331_._28_._peg_._1177 or 152331_._28_._peg_._1559 or 152331_._28_._peg_._1970 or 152331_._28_._peg_._2218 or 152331_._28_._peg_._79.
Subsystem: Chloroalkane and chloroalkene degradation

- S-Adenosyl-L-methionine + Apigenin <=> S-Adenosyl-homocysteine + H+ + Acacetin in the cytosol. S-Adenosyl-L-methionine:5,7,4'-trihydroxyflavone 4'-O-methyltransferase (EC 2.1.1.75), encoded by 152331_._28_._peg_._1566.
Subsystem: Flavone and flavonol biosynthesis

- H2O + Sedoheptulose 1,7-bisphosphate => Phosphate + Sedoheptulose7-phosphate in the cytosol. Sedoheptulose 1,7-bisphosphate 1-phosphohydrolase (EC 3.1.3.11, 3.1.3.37), encoded by 152331_._28_._peg_._189.
- Phosphate + D-fructose-6-phosphate => H2O + Acetylphosphate + D-Erythrose4-phosphate in the cytosol. D-fructose-6-phosphate D-erythrose-4-phosphate-lyase (adding phosphate; acetyl-phosphate-forming) (EC 4.1.2.22), encoded by 152331_._28_._peg_._1188 or 152331_._28_._peg_._1364.
Subsystem: Carbon fixation in photosynthetic organisms

- Isopentenyldiphosphate + Farnesyldiphosphate => PPi + H+ + trans,trans,cis-Geranylgeranyl diphosphate in the cytosol. Farnesyl diphosphate:Isopentenyl diphosphate farnesyl cistransferase (EC 2.5.1.-), encoded by 152331_._28_._peg_._2429.
Subsystem: rubber biosynthesis

- H2O + NADP + Nitrite <=> NADPH + H+ + Nitrate in the cytosol. nitrite:NADP+ oxidoreductase (EC 1.7.1.2, 1.7.1.3), encoded by 152331_._28_._peg_._386.
Subsystem: Nitrogen metabolism

- DMAPP + Leachianone G <=> PPi + H+ + Sophoraflavanone G in the cytosol. dimethylallyl-diphosphate:leachianone-G 2''-dimethylallyltransferase (EC 2.5.1.71), encoded by 152331_._28_._peg_._2243.
Subsystem: sophoraflavanone G biosynthesis

- NAD + 6-Phospho-D-gluconate <=> NADH + CO2 + D-Ribulose5-phosphate in the cytosol. rxn11040 (EC 1.1.1.343, 1.1.1.44), encoded by 152331_._28_._peg_._1164 or 152331_._28_._peg_._1215.
Subsystem: heterolactic fermentation

- ADP [cytosol] + Phosphate [cytosol] + 4 H+ [extracellular] <=> H2O [cytosol] + ATP [cytosol] + 3 H+ [cytosol]. F(1)-ATPase (EC 3.6.3.14, 7.1.2.2), encoded by 152331_._28_._peg_._23 and 152331_._28_._peg_._24 and 152331_._28_._peg_._25 and 152331_._28_._peg_._26.
Subsystem: ATP biosynthesis

- L-Alanine <=> D-Alanine in the cytosol. alanine racemase (EC 5.1.1.1), encoded by 152331_._28_._peg_._1778 or 152331_._28_._peg_._2177.
- ATP + 2 D-Alanine => ADP + Phosphate + H+ + Ala-Ala in the cytosol. D-AlanineD-Alanine ligase (ADP-forming) (EC 6.3.2.4), no gene assigned.
Subsystem: D-Alanine metabolism

- L-Malate <=> H2O + Fumarate in the cytosol. (S)-malate hydro-lyase (fumarate-forming) (EC 4.2.1.2), encoded by 152331_._28_._peg_._1053.
- H2O + Acetyl-CoA + Oxaloacetate => CoA + H+ + Citrate in the cytosol. acetyl-CoA:oxaloacetate C-acetyltransferase (thioester-hydrolysing) (EC 2.3.3.1, 2.3.3.16, 2.3.3.3), encoded by 152331_._28_._peg_._1045.
Subsystem: Citrate cycle (TCA cycle)

- CTP + KDO => PPi + H+ + CMP-KDO in the cytosol. CTP:3-deoxy-D-manno-octulosonate cytidylyltransferase (EC 2.7.7.38), encoded by 152331_._28_._peg_._2428.
Subsystem: Lipopolysaccharide biosynthesis

- D-Lactate + Ubiquinone-8 => Pyruvate + Ubiquinol-8 in the cytosol. D-lactate dehydrogenase (EC 1.1.-.-, 1.1.2.4, 1.1.5.-), encoded by 152331_._28_._peg_._2436 or 152331_._28_._peg_._622.
Subsystem: superpathway of methylglyoxal degradation

- H2O + 2'-Hydroxybiphenyl-2-sulfinate <=> Sulfite + 2-Biphenylol in the cytosol. 2'-hydroxybiphenyl-2-sulfinate sulfohydrolase (EC 3.13.1.3), encoded by 152331_._28_._peg_._1523.
Subsystem: dibenzothiophene desulfurization

- H2O + 3-Ketolactose <=> beta-D-Glucose + 3-Keto-beta-D-galactose in the cytosol. 3-Ketolactose galactohydrolase (EC 3.2.1.23), encoded by 152331_._28_._peg_._2720 or 152331_._28_._peg_._2721.
Subsystem: lactose degradation II

- NAD + (Hydroxymethylphenyl)succinyl-CoA <=> NADH + H+ + Benzoylsuccinyl-CoA in the cytosol. (3S)-3-Hydroxyacyl-CoA:NAD+ oxidoreductase (EC 1.1.1.35), encoded by 152331_._28_._peg_._1033 or 152331_._28_._peg_._1865 or 152331_._28_._peg_._918.
Subsystem: Toluene degradation

- Violaxanthin <=> Neoxanthin in the cytosol. violaxanthin-neoxanthin isomerase (epoxide-opening) (EC 5.3.99.9), encoded by 152331_._28_._peg_._1887 or 152331_._28_._peg_._304.
- 9'-cis-Neoxanthin <=> 9-cis-Violaxanthin in the cytosol. violaxanthin-neoxanthin isomerase (epoxide-opening) (EC 5.3.99.9), encoded by 152331_._28_._peg_._1887 or 152331_._28_._peg_._304.
Subsystem: Carotenoid biosynthesis

- (Z)-Phenylacetaldehyde oxime <=> H2O + Benzyl cyanide in the cytosol. (Z)-phenylacetaldehyde-oxime hydro-lyase (EC 4.99.1.7), encoded by 152331_._28_._peg_._1778.
Subsystem: Cyanoamino acid metabolism

- NADH + H+ + Chloral hydrate <=> H2O + NAD + Trichloroethanol in the cytosol. Trichloroethanol:NAD+ oxidoreductase (EC 1.1.1.1), encoded by 152331_._28_._peg_._1177 or 152331_._28_._peg_._1559 or 152331_._28_._peg_._1970 or 152331_._28_._peg_._2218 or 152331_._28_._peg_._79.
Subsystem: Metabolism of xenobiotics by cytochrome P450

- CMP-N-acetylneuraminate + GM3 <=> CMP + H+ + GD3 in the cytosol. CMP-N-acetylneuraminate:alpha-N-acetylneuraminyl-2,3-beta-D-galactoside alpha-2,8-N-acetylneuraminyltransferase (EC 2.4.99.8), encoded by 152331_._28_._peg_._2261.
- H2O + GM1 <=> Galactose + GM2 in the cytosol. D-Galactosyl-N-acetyl-D-galactosaminyl-(N-acetylneuraminyl)-D- galactosyl-D-glucosylceramide galactohydrolase (EC 3.2.1.23), encoded by 152331_._28_._peg_._2720 or 152331_._28_._peg_._2721.
Subsystem: Glycosphingolipid biosynthesis - ganglio series

- Homocysteine + S-Methyl-L-methionine <=> 2 L-Methionine + H+ in the cytosol. S-methylmethionine homocysteine transmethylase (EC 2.1.1.10), encoded by 152331_._28_._peg_._1026.
Subsystem: L-methionine salvage from L-homocysteine

- ATP + DMAPP <=> PPi + H+ + Isopentenyl-ATP in the cytosol. 2-Isopentenyl-diphosphate:ATP delta2-isopentenyltransferase (EC 2.5.1.-, 2.5.1.112), encoded by 152331_._28_._peg_._2309.
- ADP + DMAPP <=> PPi + H+ + Isopentenyl-ADP in the cytosol. 2-Isopentenyl-diphosphate:ADP delta2-isopentenyltransferase (EC 2.5.1.-, 2.5.1.112), encoded by 152331_._28_._peg_._2309.
Subsystem: Zeatin biosynthesis

- NADPH + H+ + N2-Acetyl-L-aminoadipyl-delta-phosphate => NADP + Phosphate + N2-Acetyl-L-aminoadipate semialdehyde in the cytosol. rxn04658 (EC 1.2.1.-), encoded by 152331_._28_._peg_._1360.
Subsystem: L-lysine biosynthesis V

- Farnesyldiphosphate <=> PPi + H+ + alpha-Farnesene in the cytosol. (2E,6E)-farnesyl-diphosphate lyase [(3E,6E)-alpha-farnesene-forming] (EC 4.2.3.46), encoded by 152331_._28_._peg_._671.
Subsystem: Sesquiterpenoid and triterpenoid biosynthesis

- PRPP + 5-FU <=> PPi + 5-Fluorouridine monophosphate in the cytosol. 5-fluorouridine monophosphate:diphosphate phospho-alpha-D-ribosyl-transferase (EC 2.4.2.10), encoded by 152331_._28_._peg_._519.
- H2O + H+ + 5'-Deoxy-5-fluorocytidine <=> NH3 + Doxifluridine in the cytosol. 5'-deoxy-5-fluorocytidine aminohydrolase (EC 3.5.4.5), encoded by 152331_._28_._peg_._2258.
Subsystem: Drug metabolism - other enzymes

- H2O + Acrylamide => NH3 + Acrylate in the cytosol. AMID5 (EC 3.5.1.4), encoded by 152331_._28_._peg_._1122.
Subsystem: Styrene degradation

- CO2 + 2-Oxobutyrate <=> H+ + Methyloxaloacetate in the cytosol. methyloxaloacetate carboxy-lyase (2-oxobutanoate-forming) (EC 4.1.1.3), encoded by 152331_._28_._peg_._2337.
- L-Citramalyl-CoA <=> H2O + Itaconyl-CoA in the cytosol. (3S)-citramalyl-CoA hydro-lyase (itaconyl-CoA-forming) (EC 4.2.1.56), encoded by 152331_._28_._peg_._846.
Subsystem: C5-Branched dibasic acid metabolism

- O2 + 2 p-hydroxyphenylpyruvate <=> 2 CO2 + 2 4-Hydroxyphenylacetate in the cytosol. 4-Hydroxyphenylpyruvate:oxygen oxidoreductase (decarboxylating) (EC 1.2.3.13), encoded by 152331_._28_._peg_._53 or 152331_._28_._peg_._720.
- NAD + 3,4-Dihydroxyphenylethyleneglycol <=> NADH + H+ + 3,4-Dihydroxymandelaldehyde in the cytosol. 3,4-Dihydroxyphenylethyleneglycol:NAD+ oxidoreductase (EC 1.1.1.1), encoded by 152331_._28_._peg_._1177 or 152331_._28_._peg_._1559 or 152331_._28_._peg_._1970 or 152331_._28_._peg_._2218 or 152331_._28_._peg_._79.
Subsystem: Tyrosine metabolism

- ATP + Sedoheptulose7-phosphate <=> ADP + H+ + Sedoheptulose 1,7-bisphosphate in the cytosol. ATP:Sedoheptulose 7-phosphate 1-phosphotransferase (EC 2.7.1.11), encoded by 152331_._28_._peg_._1612 or 152331_._28_._peg_._2035.
Subsystem: sedoheptulose bisphosphate bypass

- NADP + D-glucose-6-phosphate <=> NADPH + H+ + 6-phospho-D-glucono-1-5-lactone in the cytosol. D-glucose-6-phosphate:NADP+ 1-oxidoreductase (EC 1.1.1.363, 1.1.1.49), encoded by 152331_._28_._peg_._1165.
Subsystem: pentose phosphate pathway (oxidative branch) I

- D-Arabinonate <=> H2O + 2-Dehydro-3-deoxy-D-xylonate in the cytosol. D-Arabinonate hydro-lyase (EC 4.2.1.5), encoded by 152331_._28_._peg_._314 or 152331_._28_._peg_._732.
Subsystem: superpathway of pentose and pentitol degradation

- NAD + CoA + 3MOP => NADH + CO2 + 2-Methylbutyryl-CoA in the cytosol. (S)-3-methyl-2-oxopentanoate:NAD+ 2-oxidoreductase (CoA-methylbutanoylating) (EC 1.2.1.-, 1.2.1.25), no gene assigned.
Subsystem: L-isoleucine degradation I

- NAD + CoA + 4MOP => NADH + CO2 + Isovaleryl-CoA in the cytosol. 4-methyl-2-oxopentanoate:NAD+ oxidoreductase (CoA-mehtylpropanoylating) (EC 1.2.1.25), no gene assigned.
Subsystem: L-leucine degradation I

- UDP-N-acetylglucosamine + Undecaprenylphosphate => UMP + Undecaprenyl diphospho N-acetyl-glucosamine in the cytosol. UDP-N-acetyl-D-glucosamine:undecaprenyl-phosphate N-acetyl-D-glucosamine phosphotransferase (EC 2.7.8.33), no gene assigned.
Subsystem: enterobacterial common antigen biosynthesis